ketogenesis in an organism or community that the file does not name
Subsystem of filtered-Reactions.tbl (DriesClose/Validation-PaRMMoSaHN), a genome-scale metabolic model of an organism or community that the file does not name. It holds 3 reactions and 3 genes.

1. Acetyl-CoA:acetyl-CoA C-acetyltransferase (rxn00178_c0), EC 2.3.1.16, 2.3.1.9
   2 Acetyl-CoA ⇌ CoA + Acetoacetyl-CoA  (cytosol)
   Genes: MAHDIM_08525 or MAHDIM_10125
   KEGG R00238; MetaNetX MNXR95194

2. acetyl-CoA:acetoacetyl-CoA C-acetyltransferase (thioester-hydrolysing, carboxymethyl-forming) (rxn01454_c0), EC 2.3.3.10, 4.1.3.5
   H2O + Acetyl-CoA + Acetoacetyl-CoA → H+ + CoA + HMG-CoA  (cytosol)
   Genes: MAHDIM_08530
   KEGG R01978; MetaNetX MNXR107257

3. butanoyl-CoA:acetyl-CoA C-butanoyltransferase (rxn00874_c0), EC 2.3.1.9, 2.3.1.16
   Acetyl-CoA + Butyryl-CoA ⇌ CoA + 3-Oxohexanoyl-CoA  (cytosol)
   Genes: MAHDIM_08525 or MAHDIM_10125
   KEGG R01177; MetaNetX MNXR95196

Genes: MAHDIM_08525, MAHDIM_10125, MAHDIM_08530